GCF_001423925 (apachecolab/GEM-Generation-Pipeline): Anaplerotic Reactions
Organism: an organism or community that the file does not name
4 reactions and 6 genes.
The model file names no subsystems; reactions are grouped by the subsystem or pathway that their identifiers have in BiGG, VMH, KEGG or MetaCyc, so a group may be only a fragment of its pathway.

reaction | equation | compartment | EC | gene rule | PMID
PPA: Inorganic diphosphatase | H2O + Diphosphate -> H+ + 2 Phosphate | cytosol | 3.6.1.1 | WP_023469046.1 or WP_035395443.1 or WP_055966811.1 or WP_055966903.1 | -
PPA2: Inorganic triphosphatase | H2O + Inorganic triphosphate -> H+ + Phosphate + Diphosphate | cytosol | 3.6.1.25 | WP_055966903.1 | -
PPC: Phosphoenolpyruvate carboxylase | CO2 + H2O + Phosphoenolpyruvate -> H+ + Oxaloacetate + Phosphate | cytosol | 4.1.1.31 | WP_023467697.1 | -
PPCK: Phosphoenolpyruvate carboxykinase | ATP + Oxaloacetate -> ADP + CO2 + Phosphoenolpyruvate | cytosol | 4.1.1.49 | WP_193748193.1 | -

Genes: WP_023469046.1, WP_035395443.1, WP_055966811.1, WP_055966903.1, WP_023467697.1, WP_193748193.1